BH (cumbof/muODE): allantoin degradation to ureidoglycolate I (urea producing)
Organism: an organism or community that the file does not name
3 reactions and 1 gene.

1. Allantoin amidohydrolase (rxn01748_c0), EC 3.5.2.5
   H2O + Allantoin => Allantoate  (cytosol)
   Genes: CP136423_1_700

2. Allantoin amidohydrolase (rxn15333_c0), EC 3.5.2.5
   H2O + (R)-Allantoin => Allantoate  (cytosol)
   Genes: CP136423_1_700

3. (S)(+)-Allantoin amidohydrolase (rxn15334_c0), EC 3.5.2.5
   H2O + (S)-(+)-allantoin => Allantoate  (cytosol)
   Genes: CP136423_1_700